PHAs Metabolism in Rikenella microfusus DSM 15922
Subsystem of EMBL GEMs Rikenella microfusus DSM 15922, a genome-scale metabolic model of Rikenella microfusus DSM 15922. It holds 8 reactions and 1 gene.
The model file names no subsystems; reactions are grouped by the subsystem or pathway that their identifiers have in BiGG, VMH, KEGG or MetaCyc, so a group may be only a fragment of its pathway.

1. 3 Hydroxyacyl ACPCoA Transacylase (3HAACOAT100)
   (R)-3-Hydroxydecanoyl-[acyl-carrier protein] + CoA <=> Acyl carrier protein + (R)-Hydroxydecanoyl-CoA  (cytosol)

2. 3 Hydroxyacyl ACPCoA Transacylase (3HAACOAT120)
   (R)-3-Hydroxydodecanoyl-[acyl-carrier protein] + CoA <=> Acyl carrier protein + (R)-3-Hydroxydodecanoyl-CoA  (cytosol)

3. 3 Hydroxyacyl ACPCoA Transacylase (3HAACOAT60)
   (R)-3-Hydroxyhexanoyl-[acyl-carrier protein] + CoA <=> Acyl carrier protein + (R)-Hydroxyhexanoyl-CoA  (cytosol)

4. 3 Hydroxyacyl ACPCoA Transacylase (3HAACOAT80)
   (R)-3-Hydroxyoctanoyl-[acyl-carrier protein] + CoA <=> Acyl carrier protein + (R)-Hydroxyoctanoyl-CoA  (cytosol)

5. 3R  3 Hydroxyacyl CoANADP oxidoreductase (RHACOAR80), EC 1.1.1.36
   3-Oxooctanoyl-CoA + H+ + NADPH <=> NADP+ + (R)-Hydroxyoctanoyl-CoA  (cytosol)
   Genes: RIKMI_RS0111025 [WP_037291908_1]

6. 3R  3 Hydroxyacyl CoANADP oxidoreductase (RHACOAR60), EC 1.1.1.36
   3-Oxohexanoyl-CoA + H+ + NADPH <=> NADP+ + (R)-Hydroxyhexanoyl-CoA  (cytosol)
   Genes: RIKMI_RS0111025 [WP_037291908_1]

7. R  Hydroxyacyl CoANADP oxidoreductase (RHACOAR120)
   3-Oxododecanoyl-CoA + H+ + NADPH <=> NADP+ + (R)-3-Hydroxydodecanoyl-CoA  (cytosol)
   Genes: RIKMI_RS0111025 [WP_037291908_1]

8. 3R  3 Hydroxyacyl CoANADP oxidoreductase (RHACOAR100), EC 1.1.1.36
   3-Oxodecanoyl-CoA + H+ + NADPH <=> NADP+ + (R)-Hydroxydecanoyl-CoA  (cytosol)
   Genes: RIKMI_RS0111025 [WP_037291908_1]